Cardiolipin Biosynthesis CL(18:4(6Z,9Z,12Z,15Z)/22:5(4Z,7Z,10Z,13Z,16Z)/20:2(11Z,14Z)/22:5(4Z,7Z,10Z,13Z,16Z)) (SMP0339876)

Organism: Mus musculus
Category: Metabolite Pathway / Metabolic

Summary:
Cardiolipin (CL) is an important component of the inner mitochondrial membrane where it constitutes about 20% of the total lipid composition. It is essential for the optimal function of numerous enzymes that are involved in mitochondrial energy metabolism (Wikipedia). Cardiolipin biosynthesis occurs mainly in the mitochondria, but there also exists an alternative synthesis route for CDP-diacylglycerol that takes place in the endoplasmic reticulum. This second route may supplement this pathway. All membrane-localized enzymes are coloured dark green in the image. First, dihydroxyacetone phosphate (or glycerone phosphate) from glycolysis is used by the cytosolic enzyme glycerol-3-phosphate dehydrogenase [NAD(+)] to synthesize sn-glycerol 3-phosphate. Second, the mitochondrial outer membrane enzyme glycerol-3-phosphate acyltransferase esterifies an acyl-group to the sn-1 position of sn-glycerol 3-phosphate to form 1-acyl-sn-glycerol 3-phosphate (lysophosphatidic acid or LPA). Third, the enzyme 1-acyl-sn-glycerol-3-phosphate acyltransferase converts LPA into phosphatidic acid (PA or 1,2-diacyl-sn-glycerol 3-phosphate) by esterifying an acyl-group to the sn-2 position of the glycerol backbone. PA is then transferred to the inner mitochondrial membrane to continue cardiolipin synthesis. Fourth, magnesium-dependent phosphatidate cytidylyltransferase catalyzes the conversion of PA into CDP-diacylglycerol. Fifth, CDP-diacylglycerol--glycerol-3-phosphate 3-phosphatidyltransferase synthesizes phosphatidylglycerophosphate (PGP). Sixth, phosphatidylglycerophosphatase and protein-tyrosine phosphatase dephosphorylates PGP to form phosphatidylglycerol (PG). Last, cardiolipin synthase catalyzes the synthesis of cardiolipin by transferring a phosphatidyl group from a second CDP-diacylglycerol to PG. It requires a divalent metal cation cofactor.

References:
PMID 3027100, PMID 3755721, PMID 3015943, PMID 1721057, PMID 16682971, PMID 16141072